One subsystem of phaeogem Ectocarpus sp6 SP, a genome-scale metabolic model of Ectocarpus: 6 reactions and 43 genes.

1. 2-Phospho-D-glycerate hydro-lyase
   2-phospho-D-glycerate ⇌ phosphoenolpyruvate + H2O  (cytosol)
   Genes: (Ecto_sp6_S_contig3_9117_1) or (Ecto_sp6_S_contig157_4334_1 and Ecto_sp6_S_contig237_7324_1) or (Ecto_sp6_S_contig13_2699_1)

2. ATP:pyruvate O2-phosphotransferase
   H+ + phosphoenolpyruvate + ADP → pyruvate + ATP  (cytosol)
   Genes: (Ecto_sp6_S_contig22_6929_1) or (Ecto_sp6_S_contig13_2702_1) or (Ecto_sp6_S_contig12_2033_1) or (Ecto_sp6_S_contig33_9892_1) or (Ecto_sp6_S_contig33_9891_1)

3. 2-Phospho-D-glycerate 2,3-phosphomutase
   2-phospho-D-glycerate ⇌ 3-phospho-D-glycerate  (cytosol)
   Genes: (Ecto_sp6_S_contig51_13561_1) or (Ecto_sp6_S_contig16_4455_1) or (Ecto_sp6_S_contig28_8463_1) or (Ecto_sp6_S_contig48_12942_1) or (Ecto_sp6_S_contig41_11931_1) or (Ecto_sp6_S_contig14_3541_1) or (Ecto_sp6_S_contig42_12062_1) or (Ecto_sp6_S_contig40_11815_1) or (Ecto_sp6_S_contig123_2365_1) or (Ecto_sp6_S_contig61_14999_1) or (Ecto_sp6_S_contig14_3540_1) or (Ecto_sp6_S_contig115_1694_1)

4. ATP:3-phospho-D-glycerate 1-phosphotransferase
   3-phospho-D-glycerate + ATP ⇌ 3-phospho-D-glyceroyl phosphate + ADP  (cytosol)
   Genes: (Ecto_sp6_S_contig85_17681_1) or (Ecto_sp6_S_contig7_16045_1) or (Ecto_sp6_S_contig46_12717_1) or (Ecto_sp6_S_contig9_18250_1) or (Ecto_sp6_S_contig21_6532_1) or (Ecto_sp6_S_contig39_11115_1) or (Ecto_sp6_S_contig263_8068_1 and Ecto_sp6_S_contig3_8855_1) or (Ecto_sp6_S_contig20_6305_1) or (Ecto_sp6_S_contig88_17865_1) or (Ecto_sp6_S_contig20_6305_1 and Ecto_sp6_S_contig20_6304_1) or (Ecto_sp6_S_contig46_12717_1 and Ecto_sp6_S_contig7_16045_1) or (Ecto_sp6_S_contig88_17866_1 and Ecto_sp6_S_contig88_17865_1) or (Ecto_sp6_S_contig88_17866_1) or (Ecto_sp6_S_contig20_6304_1 and Ecto_sp6_S_contig20_6305_1 and Ecto_sp6_S_contig85_17681_1)

5. D-Glyceraldehyde-3-phosphate:NAD+ oxidoreductase(phosphorylating)
   D-glyceraldehyde 3-phosphate + phosphate + NAD+ ⇌ H+ + 3-phospho-D-glyceroyl phosphate + NADH  (cytosol)
   Genes: (Ecto_sp6_S_contig62_15058_1) or (Ecto_sp6_S_contig65_15366_1) or (Ecto_sp6_S_contig71_16279_1) or (Ecto_sp6_S_contig136_3276_1) or (Ecto_sp6_S_contig95_18599_1) or (Ecto_sp6_S_contig12_2167_1) or (Ecto_sp6_S_contig12_2168_1)

6. D-Glyceraldehyde-3-phosphate ketol-isomerase
   D-glyceraldehyde 3-phosphate ⇌ glycerone phosphate  (cytosol)
   Genes: (Ecto_sp6_S_contig5_13169_1) or (Ecto_sp6_S_contig43_12181_1) or (Ecto_sp6_S_contig71_16279_1) or (Ecto_sp6_S_contig413_12010_1) or (Ecto_sp6_S_contig413_12010_1 and Ecto_sp6_S_contig5_13169_1) or (Ecto_sp6_S_contig20_6304_1 and Ecto_sp6_S_contig20_6305_1 and Ecto_sp6_S_contig85_17681_1) or (Ecto_sp6_S_contig46_12717_1 and Ecto_sp6_S_contig7_16045_1)

Subsystem: glycerol degradation to butanol